SRR9274781.asm1 (Gibbons-Lab/2021_microbiome_course_data): Cofactor and Prosthetic Group Metabolism
Organism: an organism or community that the file does not name
23 reactions and 25 genes.
The model file names no subsystems; reactions are grouped by the subsystem or pathway that their identifiers have in BiGG, VMH, KEGG or MetaCyc, so a group may be only a fragment of its pathway.

reaction | equation | compartment | EC | gene rule | PMID
AKP1_2: Alkaline phosphatase (Dihydroneopterin) | 2-Amino-4-hydroxy-6-(erythro-1,2,3-trihydroxypropyl)dihydropteridine triphosphate + 3 H2O -> Dihydroneopterin + 2 H+ + 3 Phosphate | cytosol | - | k141_2213_1 | -
GTPCII_1: GTP cyclohydrolase II | GTP + 3 H2O -> 2 5 Diamino 6 hydroxy 4 5 phosphoribosylamino pyrimidine + Formate + 2 H+ + Diphosphate | cytosol | - | k141_1407_20 | -
GTPDPK_1: ATP:GTP 3'-diphosphotransferase | ATP + GTP -> AMP + Guanosine 3'-diphosphate 5'-triphosphate + H+ | cytosol | 2.7.6.5 | k141_3257_231 | -
HPPK2_1: 6-hydroxymethyl-dihydropterin pyrophosphokinase | 6-hydroxymethyl dihydropterin + ATP -> 6-hydroxymethyl-dihydropterin pyrophosphate + AMP + H+ | cytosol | - | k141_116_4 | -
NP1_1: Nucleotide phosphatase | Nicotinate D-ribonucleoside + Phosphate <-> Nicotinate + Alpha-D-Ribose 1-phosphate + H+ | cytosol | - | k141_485_24 | -
PNP_1: Purine-nucleoside phosphorylase | Phosphate + N Ribosylnicotinamide <-> Nicotinamide + Alpha-D-Ribose 1-phosphate + H+ | cytosol | - | k141_485_24 | -
PANTS_1: Pantothenate synthase | Beta-Alanine + ATP + (R)-Pantoate -> AMP + (R)-Pantothenate + Diphosphate + H+ | cytosol | - | k141_2862_59 | -
PNTK_1: Pantothenate kinase | ATP + (R)-Pantothenate -> D-4'-Phosphopantothenate + ADP + H+ | cytosol | - | k141_2651_69 | -
PPNCL2_1: Phosphopantothenate-cysteine ligase | D-4'-Phosphopantothenate + CTP + L-Cysteine -> N-((R)-4-Phosphopantothenoyl)-L-cysteine + CMP + Diphosphate + H+ | cytosol | - | k141_2862_68 | -
PYDXK_1: Pyridoxal kinase | ATP + Pyridoxal -> ADP + Pyridoxal 5'-phosphate + H+ | cytosol | - | k141_2664_153 | -
RBFK_1: Riboflavin kinase | ATP + Riboflavin C17H20N4O6 -> ADP + FMN C17H19N4O9P + H+ | cytosol | - | k141_2433_5 | -
FMNAT_1: FMN adenylyltransferase | ATP + FMN C17H19N4O9P + H+ -> FAD + Diphosphate | cytosol | - | k141_2433_5 | -
RBFSa_1: Riboflavin synthase | 4-(1-D-Ribitylamino)-5-aminouracil + 3,4-dihydroxy-2-butanone 4-phosphate -> 6,7-Dimethyl-8-(1-D-ribityl)lumazine + 2 H2O + Phosphate | cytosol | - | k141_3785_1 | -
SMIA1: Staphyloferrin A Mediated Iron Acquisition | Fe2+ + Staphyloferrin A <-> Iron bound extracellular staphyloferrin A | extracellular space | - | k141_507_7 | -
SMIB1: Staphyloferrin B Mediated Iron Acquisition | Fe2+ + Staphyloferrin B <-> Iron bound extracellular staphyloferrin B | extracellular space | - | k141_507_7 | -
SPODM_1: Superoxide dismutase | 2 Superoxide anion + 2 H+ -> Hydrogen peroxide + O2 | cytosol | - | k141_2684_29 | -
SUCBZL_1: O-succinylbenzoate-CoA ligase | ATP + CoA + O-Succinylbenzoate -> AMP + Diphosphate + O-Succinylbenzoyl-CoA | cytosol | - | k141_2708_1 | -
THIORDXi: Hydrogen peroxide reductase (thioredoxin) | Hydrogen peroxide + Reduced thioredoxin -> 2 H2O + Oxidized thioredoxin | cytosol | 1.11.1.15, 1.11.1.16 | k141_1214_3 or k141_1855_29 or k141_1904_44 or k141_3257_207 or k141_3449_64 or (k141_1214_3 and k141_1855_41) or (k141_1214_3 and k141_3449_64) or (k141_1855_29 and k141_1855_41) or (k141_1855_29 and k141_3449_64) or (k141_1904_44 and k141_3257_207) or (k141_1904_44 and k141_3449_64) or (k141_3257_207 and k141_3449_64) or (k141_1214_3 and k141_3449_63 and k141_3449_64) | -
GCCa_1: Glycine-cleavage complex | GcvH N6-(lipoyl)lysine + Glycine + H+ -> CO2 + S-Aminomethyldihydrolipoylprotein (gcvH) | cytosol | - | k141_1703_14 and k141_858_66 | -
GCCb_1: Glycine cleavage complex | S-Aminomethyldihydrolipoylprotein (gcvH) + 5,6,7,8-Tetrahydrofolate -> Dihydrolipolprotein (gcvH) + 5,10-Methylenetetrahydrofolate + Ammonium | cytosol | - | k141_1703_14 and k141_2651_60 | -
GCCc_1: Glycine-cleavage complex | Dihydrolipolprotein (gcvH) + NAD+ <-> GcvH N6-(lipoyl)lysine + H+ + NADH | cytosol | - | k141_1703_14 | -
GCVHADPr: GcvH-L complex ADP ribosylation | N-Lipoyl gcvh-L protein + NAD+ -> N-Lipoyl ADP-ribose gcvh-L protein + Nicotinamide | cytosol | - | - | -
GCVHRADPr: GcvH-L complex reverse ADP ribosylation | N-Lipoyl ADP-ribose gcvh-L protein + H2O -> ADPribose + N-Lipoyl gcvh-L protein + H+ | cytosol | - | k141_567_40 | -